A KEGG organism pathway
Organism: Brevibacillus humidisoli (Prokaryotes > Bacteria > Bacilli > Brevibacillus)
Genes are placed on KEGG's reference pathway by orthology. The organism may not use every step.

## Reaction sequence 1
1) Nitrate => Nitrite. Nitrite + Acceptor + H2O <=> Nitrate + Reduced acceptor (R00798, EC 1.7.99.-). Catalysed by assimilatory nitrate reductase catalytic subunit: LOK74_16360.
2) Nitrite => Ammonia. Ammonia + 2 H2O + 6 Oxidized ferredoxin <=> Nitrite + 6 Reduced ferredoxin + 6 H+ (R00790, EC 1.7.7.1). Catalysed by ferredoxin-nitrite reductase: LOK74_14140. Alternatively: Ammonia + 3 NAD+ + 2 H2O <=> Nitrite + 3 NADH + 3 H+ (R00787, EC 1.7.1.4). Catalysed by nitrite reductase [NAD(P)H] small subunit: nirD (LOK74_16350). Alternatively: Ammonia + 3 NADP+ + 2 H2O <=> Nitrite + 3 NADPH + 3 H+ (R00789, EC 1.7.1.4). Catalysed by nitrite reductase [NAD(P)H] small subunit: nirD.

This pathway is Nitrogen cycle - Brevibacillus humidisoli.
KEGG pathway bhui01310
Class: Pathway map

This map is essentially the same as map00910 Nitrogen metabolism, but an emphasis here is how chemical compounds are transformed as a biogeochemical cycle and how different microorganisms are involved in specific transformation processes represented by KEGG module M numbers. They include: nitrogen fixation of converting atmospheric nitrogen to ammonia by diazotrophs, such as Rhizobium and Klebsiella, nitrification or oxidation of ammonia to nitrite and nitrate by denitrifying bacteria, such as Nitrosospira, denitrification or reduction of nitrate ultimately to molecular nitrogen by denitrifying bacteria, such as Pseudomonas, dissimilatory nitrate reduction from nitrate to ammonia by many bacteria including Enterobacteria, and annamox or anaerobic ammonium oxidation for conversion of nitrite and ammonium ion directly to molecular nitrogen by certain Planctomycetota. In the nitrogen cycle, eukaryotes are involved only in the energy-consuming assimilatory nitrate reduction. More details of organism groups responsible for each transformation step can be viewed from Taxonomy mapping.

## Modules complete in this genome
Assimilatory nitrate reduction, nitrate => ammonia (M00531)
